One subsystem of Lactobacillus plantarum strain BLS41 (Tjmoutinho/Lactobacillus), a genome-scale metabolic model of Lactiplantibacillus plantarum: 4 reactions and 6 genes.
The model file names no subsystems; reactions are grouped by the subsystem or pathway that their identifiers have in BiGG, VMH, KEGG or MetaCyc, so a group may be only a fragment of its pathway.

- Sedoheptulose 1,7-bisphosphate <-> Glycerone-phosphate + D-Erythrose4-phosphate in the cytosol. Sedoheptulose 1,7-bisphosphate D-glyceraldehyde-3-phosphate-lyase (EC 4.1.2.-, 4.1.2.13), encoded by 1590_._468_._peg_._2246.
- D-fructose-6-phosphate + Glyceraldehyde3-phosphate <-> D-Xylulose5-phosphate + D-Erythrose4-phosphate in the cytosol. D-Fructose 6-phosphate:D-glyceraldehyde-3-phosphate glycolaldehyde transferase (EC 2.2.1.1), encoded by 1590_._468_._peg_._1825 or 1590_._468_._peg_._2844.
- H2O + Sedoheptulose 1,7-bisphosphate -> Phosphate + Sedoheptulose7-phosphate in the cytosol. Sedoheptulose 1,7-bisphosphate 1-phosphohydrolase (EC 3.1.3.11, 3.1.3.37), encoded by 1590_._468_._peg_._1087.
- Phosphate + D-fructose-6-phosphate -> H2O + Acetylphosphate + D-Erythrose4-phosphate in the cytosol. D-fructose-6-phosphate D-erythrose-4-phosphate-lyase (adding phosphate; acetyl-phosphate-forming) (EC 4.1.2.22), encoded by 1590_._468_._peg_._1152 or 1590_._468_._peg_._1838.

Genes: 1590_._468_._peg_._2246, 1590_._468_._peg_._1087, 1590_._468_._peg_._1152, 1590_._468_._peg_._1838, 1590_._468_._peg_._1825, 1590_._468_._peg_._2844

Subsystem: Carbon fixation in photosynthetic organisms